EMBL GEMs Paenibacillus antibioticophila GD11: Histidine metabolism
Organism: Paenibacillus antibioticophila GD11
8 reactions and 11 genes.
The model file names no subsystems; reactions are grouped by the subsystem or pathway that their identifiers have in BiGG, VMH, KEGG or MetaCyc, so a group may be only a fragment of its pathway.

reaction | equation | compartment | EC | gene rule | PMID
Histidinol-phosphatase | H2O + L-Histidinol phosphate → L-Histidinol + Phosphate | cytosol | 3.1.3.15 | WP_044480151.1 or WP_044480755.1 or WP_044481864.1 or WP_081671690.1 | -
Histidinol dehydrogenase | H2O + L-Histidinol + 2 Nicotinamide adenine dinucleotide → 3 H+ + L-Histidine + 2 Nicotinamide adenine dinucleotide - reduced | cytosol | 1.1.1.23 | WP_044480762.1 | -
N-Formyl-L-glutamate amidohydrolase | H2O + N-Formyl-L-glutamate → Formate + L-Glutamate + 2 H+ | cytosol | 3.5.1.68 | - | -
1-(5-phosphoribosyl)-5-[(5-phosphoribosylamino)methylideneamino)imidazole-4-carboxamide isomerase | 1-(5-Phosphoribosyl)-5-[(5-phosphoribosylamino)methylideneamino]imidazole-4-carboxamide ⇌ 5-[(5-phospho-1-deoxyribulos-1-ylamino)methylideneamino]-1-(5-phosphoribosyl)imidazole-4-carboxamide | cytosol | 5.3.1.16 | WP_044480759.1 | -
Imidazole-glycerol-3-phosphate synthase | L-Glutamine + 5-[(5-phospho-1-deoxyribulos-1-ylamino)methylideneamino]-1-(5-phosphoribosyl)imidazole-4-carboxamide → 5-Amino-1-(5-Phospho-D-ribosyl)imidazole-4-carboxamide + D-erythro-1-(Imidazol-4-yl)glycerol 3-phosphate + L-Glutamate + H+ | cytosol | 4.1.3.- | WP_044480758.1 or WP_044480760.1 or (WP_044480758.1 and WP_044480760.1) | -
Phosphoribosylpyrophosphate synthetase | ATP + Alpha-D-Ribose 5-phosphate ⇌ AMP + H+ + 5-Phospho-alpha-D-ribose 1-diphosphate | cytosol | 2.7.6.1 | WP_044482605.1 | -
ATP phosphoribosyltransferase | ATP + 5-Phospho-alpha-D-ribose 1-diphosphate → Diphosphate + 1-(5-Phosphoribosyl)-ATP | cytosol | 2.4.2.17 | WP_044480763.1 | -
Phosphoribosyl-ATP pyrophosphatase | H2O + 1-(5-Phosphoribosyl)-ATP → H+ + Diphosphate + 1-(5-Phosphoribosyl)-AMP | cytosol | 3.6.1.31 | WP_044480757.1 | -

Genes: WP_044480763.1, WP_044480762.1, WP_044480151.1, WP_044480755.1, WP_044481864.1, WP_081671690.1, WP_044480758.1, WP_044480760.1, WP_044480757.1, WP_044480759.1, WP_044482605.1